One subsystem of updated_calvin_cycle (AzizBenA/iABA974_SoF1_GEM), a genome-scale metabolic model of an organism or community that the file does not name: 83 reactions and 12 genes.
The model file names no subsystems; reactions are grouped by the subsystem or pathway that their identifiers have in BiGG, VMH, KEGG or MetaCyc, so a group may be only a fragment of its pathway.

1. 2 5 diketo D gluconate transport via diffusion  extracellular to periplasm
   2,5-diketo-D-gluconate [extracellular space] ⇌ 2,5-diketo-D-gluconate [periplasm]

2. Protocatechuate outher membrane transport
   3,4-Dihydroxybenzoate [extracellular space] ⇌ 3,4-Dihydroxybenzoate [periplasm]
   MetaNetX MNXR94985

3. Cis 4 hydroxy L proline transport  extracellular
   Cis 4 Hydroxy D proline [extracellular space] ⇌ Cis 4 Hydroxy D proline [periplasm]

4. Trans 4 hydroxy L proline transport  extracellular
   Trans 4 Hydroxy L proline [extracellular space] ⇌ Trans 4 Hydroxy L proline [periplasm]

5. 4 Oxopentanoate transport via diffusion
   4 Oxopentanoate [extracellular space] ⇌ 4 Oxopentanoate [periplasm]

6. 6 acetylthiohexanoic acid transport via diffusion  extracellular to periplasm
   6 acetylthiohexanoic acid [extracellular space] → 6 acetylthiohexanoic acid [periplasm]
   Genes: AAFOLC_17050

7. L Alaninylhistidine transport via diffusion  extracellular to periplasm
   L alaninylhistidine [extracellular space] ⇌ L alaninylhistidine [periplasm]

8. L Alaninylleucine transport via diffusion  extracellular to periplasm
   L alaninylleucine [extracellular space] ⇌ L alaninylleucine [periplasm]

9. L Alaninylthreonine transport via diffusion  extracellular to periplasm
   L alaninylthreonine [extracellular space] ⇌ L alaninylthreonine [periplasm]

10. L Alaninyltryptophan transport via diffusion  extracellular to periplasm
   L alaninyltryptophan [extracellular space] ⇌ L alaninyltryptophan [periplasm]

11. Ampicilin transport  extracellular
   Ampicillin [extracellular space] ⇌ Ampicillin [periplasm]

12. Arsenate transporter (extracellular to periplasm)
   Arsenate [extracellular space] ⇌ Arsenate [periplasm]
   MetaNetX MNXR96076

13. L Carnosine transport via diffusion  extracellular to periplasm
   L-Carnosine [extracellular space] ⇌ L-Carnosine [periplasm]

14. Cinnamic acid transport  diffusion  extra organism
   Trans-Cinnamate [extracellular space] ⇌ Trans-Cinnamate [periplasm]

15. Chloramphenicol transport via TolC system
   Chloramphenicol [periplasm] + H+ [periplasm] → Chloramphenicol [extracellular space] + H+ [cytosol]
   Genes: (AAFOLC_08680 and AAFOLC_09435) or (AAFOLC_16065 and AAFOLC_16070) or (AAFOLC_08680 and AAFOLC_08690 and AAFOLC_12945)
   MetaNetX MNXR96809

16. Co transport via diffusion (extracellular to periplasm)
   Carbon monoxide [extracellular space] ⇌ Carbon monoxide [periplasm]
   Genes: none (spontaneous)
   MetaNetX MNXR96863

17. Cupper transport via ton system  extracellular
   Copper [extracellular space] + H+ [periplasm] → Copper [periplasm] + H+ [cytosol]
   Genes: AAFOLC_15875 and AAFOLC_15880

18. Fatty acid (dodecanoate) transport via facilitated irreversible diffusion (extracellular to periplasm)
   Dodecanoate (n-C12:0) [extracellular space] → Dodecanoate (n-C12:0) [periplasm]
   Genes: AAFOLC_17050
   MetaNetX MNXR97211

19. D leucine transport via diffusion  extracellular to periplasm
   D Leucine [extracellular space] ⇌ D Leucine [periplasm]

20. D ornithine transport via diffusion  extracellular to periplasm
   D-Ornithine [extracellular space] ⇌ D-Ornithine [periplasm]

21. D tyrosine transport via diffusion  extracellular to periplasm
   D Tyrosine [extracellular space] ⇌ D Tyrosine [periplasm]

22. D valine transport via diffusion  extracellular to periplasm
   D Valine [extracellular space] ⇌ D Valine [periplasm]

23. Ferric-dicitrate transport via ton system (extracellular)
   Fe(III)dicitrate [extracellular space] + H+ [periplasm] → Fe(III)dicitrate [periplasm] + H+ [cytosol]
   Genes: (AAFOLC_06510 and AAFOLC_06515) or (AAFOLC_15875 and AAFOLC_15880) or (AAFOLC_06510 and AAFOLC_08370 and AAFOLC_15875)
   MetaNetX MNXR99509

24. Fe-enterobactin transport via ton system (extracellular)
   Fe-enterobactin [extracellular space] + H+ [periplasm] → Fe-enterobactin [periplasm] + H+ [cytosol]
   Genes: (AAFOLC_06510 and AAFOLC_06515) or (AAFOLC_06510 and AAFOLC_15875) or (AAFOLC_15875 and AAFOLC_15880)
   MetaNetX MNXR99549

25. L Glycinylglutamine transport via diffusion  extracellular to periplasm
   L glycinylglutamine [extracellular space] ⇌ L glycinylglutamine [periplasm]

26. L Histidinylglycine transport via diffusion  extracellular to periplasm
   L glycinylglutamate [extracellular space] ⇌ L glycinylglutamate [periplasm]

27. L Glycinylglycine transport via diffusion  extracellular to periplasm
   Glycylglycine [extracellular space] ⇌ Glycylglycine [periplasm]

28. L Glycinylmethionine transport via diffusion  extracellular to periplasm
   L Glycinylmethionine [extracellular space] ⇌ L Glycinylmethionine [periplasm]

29. L GlyPhe transport via diffusion  extracellular to periplasm
   Glycylphenylalanine [extracellular space] ⇌ Glycylphenylalanine [periplasm]

30. L Glycinylserine transport via diffusion  extracellular to periplasm
   L glycinylserine [extracellular space] ⇌ L glycinylserine [periplasm]

31. Guanine transport via diffusion (extracellular to periplasm)
   Guanine [extracellular space] ⇌ Guanine [periplasm]
   MetaNetX MNXR100465

32. S 3 Hydroxyacetylthio acid transport diffusion C40  extracellularperiplasm
   3 Hydroxy 4 acetylthiobutanoic acid [periplasm] ⇌ 3 Hydroxy 4 acetylthiobutanoic acid [extracellular space]

33. Bicarbonate transport via diffusion (extracellular to periplasm)
   Bicarbonate [extracellular space] ⇌ Bicarbonate [periplasm]
   Rhea 28695, 28696; MetaNetX MNXR100484

34. Hexadecanoate transport via facilitated irreversible diffusion (extracellular to periplasm)
   Hexadecanoate (n-C16:0) [extracellular space] → Hexadecanoate (n-C16:0) [periplasm]
   Genes: AAFOLC_17050
   Rhea 45256, 45257; MetaNetX MNXR99101

35. Hexadecenoate transport via facilitated irreversible diffusion (extracellular to periplasm)
   Hexadecenoate (n-C16:1) [extracellular space] → Hexadecenoate (n-C16:1) [periplasm]
   Genes: AAFOLC_17050
   MetaNetX MNXR99102

36. L Histidinylglycine transport via diffusion  extracellular to periplasm
   L histidinylglycine [extracellular space] ⇌ L histidinylglycine [periplasm]

37. L Histidinylhistidine transport via diffusion  extracellular to periplasm
   L histidinylhistidine [extracellular space] ⇌ L histidinylhistidine [periplasm]

38. Heptanoate transport via diffusion  extracellular to periplasm
   Heptanoate [extracellular space] → Heptanoate [periplasm]
   Genes: AAFOLC_17050

39. Indole 3 acetate transport  exterior
   Indole 3 acetate [periplasm] ⇌ Indole 3 acetate [extracellular space]

40. Leucylleucine transport via diffusion  extracellular to periplasm
   Leucylleucine [extracellular space] ⇌ Leucylleucine [periplasm]

41. Linoleic acid  n C182  transport periplasm
   Linoleic acid (all cis C18:2) n-6 [extracellular space] → Linoleic acid (all cis C18:2) n-6 [periplasm]
   Genes: AAFOLC_17050

42. Maltohexaose transport via diffusion (extracellular to periplasm) irreversible
   Maltohexaose [extracellular space] → Maltohexaose [periplasm]
   MetaNetX MNXR101354

43. MaltoseMaltotriose transport via diffusion (extracellular to periplasm) irreversible
   Maltose [extracellular space] → Maltose [periplasm]
   Rhea 33171, 33172; MetaNetX MNXR101364

44. Cytosine transport in via diffusion
   5-Methylcytosine [extracellular space] ⇌ 5-Methylcytosine [periplasm]

45. M xylene  outer membrane porin transport
   M-Xylene [extracellular space] ⇌ M-Xylene [periplasm]
   MetaNetX MNXR101794

46. Carbamoylputrescine transport via diffusion  extracellular to periplasm
   N-Carbamoylputrescine [extracellular space] ⇌ N-Carbamoylputrescine [periplasm]

47. Nonanoate transport via diffusion  extracellular to periplasm
   Nonanoate [extracellular space] → Nonanoate [periplasm]
   Genes: AAFOLC_17050

48. Octadecanoate transport via facilitated irreversible diffusion (extracellular to periplasm)
   Octadecanoate (n-C18:0) [extracellular space] → Octadecanoate (n-C18:0) [periplasm]
   Genes: AAFOLC_17050
   Rhea 39807, 39808; MetaNetX MNXR99109

49. Octadecenoate (n-C18:1) transport via facilitated irreversible diffusion (extracellular to periplasm)
   Octadecenoate (n-C18:1) [extracellular space] → Octadecenoate (n-C18:1) [periplasm]
   Genes: AAFOLC_17050
   Rhea 33655, 33656; MetaNetX MNXR99110

50. Phenylethanol transport difusion
   Phenylethyl alcohol [extracellular space] ⇌ Phenylethyl alcohol [periplasm]

51. Pentasulfonate transport via diffusion  extracellular to periplasm
   Pentanesulfonate [extracellular space] ⇌ Pentanesulfonate [periplasm]
   MetaNetX MNXR102485

52. 1  Phenyldecanoic acid transport via diffusion  extracellular to periplasm
   10 Phenyldecanoic acid [extracellular space] → 10 Phenyldecanoic acid [periplasm]
   Genes: AAFOLC_17050

53. 7 Phenylheptanoic acid transport via diffusion  extracellular to periplasm
   7 Phenylheptanoic acid [extracellular space] → 7 Phenylheptanoic acid [periplasm]
   Genes: AAFOLC_17050

54. 6 Phenylhexanoic transport via diffusion  extracellular to periplasm
   6 Phenylhexanoic acid [extracellular space] → 6 Phenylhexanoic acid [periplasm]
   Genes: AAFOLC_17050

55. Heme ton dependend transport system  extracellular to periplasm
   H+ [periplasm] + Protoheme [extracellular space] → H+ [cytosol] + Protoheme [periplasm]
   Genes: AAFOLC_15875 and AAFOLC_15880

56. 9 Phenylnonanoic acid transport via diffusion  extracellular to periplasm
   9 Phenylnonanoic acid [extracellular space] → 9 Phenylnonanoic acid [periplasm]
   Genes: AAFOLC_17050

57. 8 Phenyloctanoic acid transport via diffusion  extracellular to periplasm
   8 Phenyloctanoic acid [extracellular space] → 8 Phenyloctanoic acid [periplasm]
   Genes: AAFOLC_17050

58. 5 Phenylvaleric acid transport via diffusion  extracellular to periplasm
   5 phenylvaleric acid [extracellular space] → 5 phenylvaleric acid [periplasm]
   Genes: AAFOLC_17050

59. Pentanoate transport via diffusion (extracellular to periplasm)
   Pentanoate [extracellular space] ⇌ Pentanoate [periplasm]
   MetaNetX MNXR103320

60. 6E  Octadec 6 enoic acid transport via facilitated irreversible diffusion  extracellular to periplasm
   Petroselaidic acid [extracellular space] → Petroselaidic acid [periplasm]
   Genes: AAFOLC_17050

61. P xylene  outer membrane porin transport
   P-methyltoluene [extracellular space] ⇌ P-methyltoluene [periplasm]
   MetaNetX MNXR103388

62. R 3 Hydroxy acid transport diffusion C142  extracellularperiplasm
   3 hydroxy 5Z 8Z tetradecedienic acid [periplasm] ⇌ 3 hydroxy 5Z 8Z tetradecedienic acid [extracellular space]

63. R 3 Hydroxy acid transport diffusion C40  extracellular to periplasm
   (R)-3-Hydroxybutanoate [periplasm] ⇌ (R)-3-Hydroxybutanoate [extracellular space]

64. R 3 Hydroxy acid transport diffusion C50  extracellular to periplasm
   3 Hydroxypentanoic acid [periplasm] ⇌ 3 Hydroxypentanoic acid [extracellular space]

65. R 3 Hydroxy acid transport diffusion C70  extracellular to periplasm
   3 hydroxyheptanoic acid [periplasm] ⇌ 3 hydroxyheptanoic acid [extracellular space]

66. R 3 Hydroxy acid transport diffusion C90  extracellular to periplasm
   3 hydroxynonanoic acid [periplasm] ⇌ 3 hydroxynonanoic acid [extracellular space]

67. R 3 Hydroxyphenyl acid transport diffusion C100  extracellularperiplasm
   3 Hydroxy 10 phenyldecanoic acid [periplasm] ⇌ 3 Hydroxy 10 phenyldecanoic acid [extracellular space]

68. R 3 Hydroxyphenyl acid transport diffusion C40  extracellularperiplasm
   3 Hydroxyphenylbutanoic acid [periplasm] ⇌ 3 Hydroxyphenylbutanoic acid [extracellular space]

69. R 3 Hydroxyphenyl acid transport diffusion C70  extracellularperiplasm
   3 Hydroxy 7 phenylheptanoic acid [periplasm] ⇌ 3 Hydroxy 7 phenylheptanoic acid [extracellular space]

70. R 3 Hydroxyphenyl acid transport diffusion C80  extracellularperiplasm
   3 Hydroxy 8 phenyloctanoic acid [periplasm] ⇌ 3 Hydroxy 8 phenyloctanoic acid [extracellular space]

71. R 3 Hydroxyphenyl acid transport diffusion C90  extracellularperiplasm
   3 Hydroxy 9 phenylnonanoic acid [periplasm] ⇌ 3 Hydroxy 9 phenylnonanoic acid [extracellular space]

72. Salmochelin S4 Fe III transport via ton system extracellular
   H+ [periplasm] + Salmochelin-S4-Fe-III [extracellular space] → H+ [cytosol] + Salmochelin-S4-Fe-III [periplasm]
   Genes: AAFOLC_06510 and AAFOLC_06515
   MetaNetX MNXR104258

73. Siroheme ton dependend transport system  extracellular to periplasm
   H+ [periplasm] + Siroheme [extracellular space] → H+ [cytosol] + Siroheme [periplasm]
   Genes: AAFOLC_15875 and AAFOLC_15880

74. Trinitrotoluene transport via diffusion  extracellular to periplasm  irreversible
   2 4 6 Trinitrotoluene [extracellular space] → 2 4 6 Trinitrotoluene [periplasm]

75. Toluene  outer membrane porin transport
   Toluene [extracellular space] ⇌ Toluene [periplasm]
   MetaNetX MNXR104917

76. Tetradecanoate transport via facilitated irreversible diffusion (extracellular to periplasm)
   Tetradecanoate (n-C14:0) [extracellular space] → Tetradecanoate (n-C14:0) [periplasm]
   Genes: AAFOLC_17050
   MetaNetX MNXR99092

77. Tetradecenoate transport via facilitated irreversible diffusion (extracellular to periplasm)
   Tetradecenoate (n-C14:1) [extracellular space] → Tetradecenoate (n-C14:1) [periplasm]
   Genes: AAFOLC_17050
   MetaNetX MNXR99096

78. Tetracycline transport via TolC system
   H+ [periplasm] + Tetracycline [periplasm] → H+ [cytosol] + Tetracycline [extracellular space]
   Genes: (AAFOLC_08680 and AAFOLC_09435) or (AAFOLC_16065 and AAFOLC_16070) or (AAFOLC_08680 and AAFOLC_08690 and AAFOLC_12945)
   MetaNetX MNXR104977

79. Vacenic acid  transport via  extracellular to periplasm
   Vaccenic acid [extracellular space] → Vaccenic acid [periplasm]
   Genes: AAFOLC_17050

80. Vanillin transport via diffusion  extracellular to periplasm
   Vanillin [extracellular space] ⇌ Vanillin [periplasm]
   MetaNetX MNXR105193

81. Nitrogen exchange, diffusion (extra-organism to periplasm)
   Nitrogen [extracellular space] ⇌ Nitrogen [periplasm]
   MetaNetX MNXR101799

82. Novobiocin transport via diffusion (extracellular to periplasm)
   Novobiocin [extracellular space] ⇌ Novobiocin [periplasm]
   Genes: none (spontaneous)
   Rhea 35175, 35176; MetaNetX MNXR102008

83. Novobiocin transport via TolC system
   H+ [periplasm] + Novobiocin [periplasm] → H+ [cytosol] + Novobiocin [extracellular space]
   Genes: AAFOLC_08680 and AAFOLC_09435
   MetaNetX MNXR102009

Genes: AAFOLC_17050, AAFOLC_08680, AAFOLC_09435, AAFOLC_16065, AAFOLC_16070, AAFOLC_08690, AAFOLC_12945, AAFOLC_15875, AAFOLC_15880, AAFOLC_06510, AAFOLC_06515, AAFOLC_08370

Subsystem: Transport, Outer Membrane